S41_minglc_871_04-11-2021 (andreas-wagner-uzh/community-assembly-2022): C5-Branched dibasic acid metabolism
Organism: an organism or community that the file does not name
4 reactions.
The model file names no subsystems; reactions are grouped by the subsystem or pathway that their identifiers have in BiGG, VMH, KEGG or MetaCyc, so a group may be only a fragment of its pathway.

1. rxn00736
   Methyloxaloacetate => CO2 + 2-Oxobutyrate  (cytosol)

2. Succinyl-CoA:citramalate CoA-transferase
   Succinyl-CoA + S-Citramalate <=> Succinate + L-Citramalyl-CoA  (cytosol)

3. L-Citramalyl-CoA hydro-lyase
   L-Citramalyl-CoA <=> H2O + Itaconyl-CoA  (cytosol)

4. (3S)-citramalate pyruvate-lyase
   S-Citramalate => Pyruvate + Acetate  (cytosol)